One subsystem of bin_19 (msysbio/microbetag), a genome-scale metabolic model of an organism or community that the file does not name: 32 reactions and 28 genes.
The model file names no subsystems; reactions are grouped by the subsystem or pathway that their identifiers have in BiGG, VMH, KEGG or MetaCyc, so a group may be only a fragment of its pathway.

1. 4-aminobutyrate transaminase, EC 2.6.1.19
   4-Aminobutanoate + 2-Oxoglutarate -> L-Glutamate + Succinic semialdehyde  (cytosol)
   Genes: c_000000000003_211448_212833__ or c_000000000008_174050_175453__

2. N-acetylglutamate synthase, EC 2.3.1.1
   Acetyl-CoA + L-Glutamate -> N-Acetyl-L-glutamate + CoA + H+  (cytosol)
   Genes: c_000000000008_192576_193121__ or c_000000000008_492761_493987__

3. Acetylglutamate kinase, EC 2.7.2.8
   N-Acetyl-L-glutamate + ATP -> N-Acetyl-L-glutamyl 5-phosphate + ADP  (cytosol)
   Genes: c_000000000255_133667_134587__

4. N-acetyl-g-glutamyl-phosphate reductase, EC 1.2.1.38
   N-Acetyl-L-glutamate 5-semialdehyde + NADP+ + Phosphate <-> N-Acetyl-L-glutamyl 5-phosphate + H+ + NADPH  (cytosol)
   Genes: c_000000000014_119940_121001__

5. Acetylornithine transaminase, EC 2.6.1.11
   N2-Acetyl-L-ornithine + 2-Oxoglutarate <-> N-Acetyl-L-glutamate 5-semialdehyde + L-Glutamate  (cytosol)
   Genes: c_000000000008_174050_175453__ or c_000000000255_134615_135820__

6. Glutamate 5-kinase, EC 2.7.2.11
   ATP + L-Glutamate -> ADP + L-Glutamate 5-phosphate  (cytosol)
   Genes: c_000000000005_113485_114633__

7. Glutamate-5-semialdehyde dehydrogenase, EC 1.2.1.41
   L-Glutamate 5-phosphate + H+ + NADPH -> L-Glutamate 5-semialdehyde + NADP+ + Phosphate  (cytosol)
   Genes: c_000000000008_306285_307568__ or c_000000000255_207767_209032__

8. L-glutamate 5-semialdehyde dehydratase (spontaneous)
   L-Glutamate 5-semialdehyde -> 1-Pyrroline-5-carboxylate + H2O + H+  (cytosol)
   Genes: none (spontaneous)

9. Pyrroline-5-carboxylate reductase, EC 1.5.1.2
   1-Pyrroline-5-carboxylate + 2 H+ + NADPH -> NADP+ + L-Proline  (cytosol)
   Genes: c_000000000014_412412_413236__

10. Pyrroline-5-carboxylate reductase(nadh), EC 1.5.1.2, 1.5.99.8
   1-Pyrroline-5-carboxylate + 2 H+ + NADH -> NAD+ + L-Proline  (cytosol)
   Genes: c_000000000014_412412_413236__

11. Ornithine transaminase, EC 2.6.1.13
   2-Oxoglutarate + Ornithine <-> L-Glutamate 5-semialdehyde + L-Glutamate  (cytosol)
   Genes: c_000000000008_174050_175453__ or c_000000000255_134615_135820__

12. Succinate-semialdehyde dehydrogenase (NAD), EC 1.2.1.16, 1.2.1.24
   H2O + NAD+ + Succinic semialdehyde -> 2 H+ + NADH + Succinate  (cytosol)
   Genes: c_000000000005_596460_597338__

13. Acetylornithine deacetylase, EC 3.5.1.14, 3.5.1.16
   N2-Acetyl-L-ornithine + H2O -> Acetate + Ornithine  (cytosol)
   Genes: c_000000000003_377455_378717__

14. Ornithine carbamoyltransferase, EC 2.1.3.3
   Carbamoyl phosphate + Ornithine <-> L-Citrulline + H+ + Phosphate  (cytosol)
   Genes: c_000000000255_135897_136847__

15. Argininosuccinate synthase, EC 6.3.4.5
   L-Aspartate + ATP + L-Citrulline -> AMP + N(omega)-(L-Arginino)succinate + H+ + Diphosphate  (cytosol)
   Genes: c_000000000087_245767_246975__

16. Argininosuccinate lyase, EC 4.3.2.1
   N(omega)-(L-Arginino)succinate <-> L-Arginine + Fumarate  (cytosol)
   Genes: c_000000000045_167437_168984__

17. Arginine decarboxylase, EC 4.1.1.19
   L-Arginine + H+ -> Agmatine + CO2  (cytosol)
   Genes: c_000000000014_455768_456454__

18. Arginine racemase
   L-Arginine <-> D-Arginine  (cytosol)
   Genes: c_000000000003_165115_166239__

19. Arginine succinyltransferase, EC 2.3.1.109
   L-Arginine + Succinyl-CoA -> CoA + H+ + N2-Succinyl-L-arginine  (cytosol)
   Genes: c_000000000255_197896_198942__

20. Succinylarginine dihydrolase, EC 3.5.3.23
   2 H2O + 2 H+ + N2-Succinyl-L-arginine -> CO2 + 2 Ammonium + N2-Succinyl-L-ornithine  (cytosol)

21. Succinylornithine transaminase, EC 2.6.1.81
   2-Oxoglutarate + N2-Succinyl-L-ornithine -> L-Glutamate + N2-Succinyl-L-glutamate 5-semialdehyde  (cytosol)

22. Succinylglutamic semialdehyde dehydrogenase, EC 1.2.1.71
   H2O + NAD+ + N2-Succinyl-L-glutamate 5-semialdehyde -> 2 H+ + NADH + N2-Succinyl-L-glutamate  (cytosol)
   Genes: c_000000000255_198954_200423__

23. Succinylglutamate desuccinylase, EC 3.5.1.96
   H2O + N2-Succinyl-L-glutamate -> L-Glutamate + Succinate  (cytosol)

24. Adenosylmethionine decarboxylase, EC 4.1.1.50
   S-Adenosyl-L-methionine + H+ -> S-Adenosylmethioninamine + CO2  (cytosol)

25. Spermidine synthase, EC 2.5.1.16
   S-Adenosylmethioninamine + Putrescine -> 5-Methylthioadenosine + H+ + Spermidine  (cytosol)
   Genes: c_000000000008_378656_381865__ or c_000000000255_60221_61462__

26. 5  methylthioadenosine phosphorylase, EC 2.4.2.28
   5-Methylthioadenosine + Phosphate -> 5-Methylthio-5-deoxy-D-ribose 1-phosphate + Adenine  (cytosol)
   Genes: c_000000000045_237974_238906__

27. 5-methylthioribose-1-phosphate isomerase, EC 5.3.1.23
   5-Methylthio-5-deoxy-D-ribose 1-phosphate <-> 5-Methylthio-5-deoxy-D-ribulose 1-phosphate  (cytosol)
   Genes: c_000000000045_250680_251768__

28. Aminopeptidase (pro-gly)
   H2O + L-Prolinylglycine -> Glycine + L-Proline  (cytosol)
   Genes: c_000000000321_143461_144957__

29. Carbamoyl-phosphate synthase (glutamine-hydrolysing), EC 6.3.5.5
   2 ATP + L-Glutamine + H2O + Bicarbonate -> 2 ADP + Carbamoyl phosphate + L-Glutamate + 2 H+ + Phosphate  (cytosol)
   Genes: c_000000000014_284787_285947__ or c_000000000014_286025_287548__ or c_000000000014_287574_289415__ or (c_000000000014_284787_285947__ and c_000000000014_286025_287548__) or (c_000000000014_284787_285947__ and c_000000000014_287574_289415__)

30. L hydroxyproline reductase  NAD, EC 1.5.1.12, 1.5.1.2
   L 1 Pyrroline 3 hydroxy 5 carboxylate + 2 H+ + NADH -> Trans 4 Hydroxy L proline + NAD+  (cytosol)
   Genes: c_000000000014_412412_413236__

31. L hydroxyproline reductase  NADP, EC 1.5.1.12, 1.5.1.2
   L 1 Pyrroline 3 hydroxy 5 carboxylate + 2 H+ + NADPH <-> Trans 4 Hydroxy L proline + NADP+  (cytosol)
   Genes: c_000000000014_412412_413236__

32. Putrescine Transaminase, EC 2.6.1.29, 2.6.1.82
   2-Oxoglutarate + Putrescine -> 4-Aminobutanal + L-Glutamate  (cytosol)
   Genes: c_000000000008_174050_175453__

Genes: c_000000000003_211448_212833__, c_000000000008_174050_175453__, c_000000000255_133667_134587__, c_000000000008_192576_193121__, c_000000000008_492761_493987__, c_000000000003_377455_378717__, c_000000000255_134615_135820__, c_000000000014_119940_121001__, c_000000000321_143461_144957__, c_000000000014_455768_456454__, c_000000000003_165115_166239__, c_000000000045_167437_168984__, c_000000000087_245767_246975__, c_000000000255_197896_198942__, c_000000000014_284787_285947__, c_000000000014_286025_287548__, c_000000000014_287574_289415__, c_000000000008_306285_307568__, c_000000000255_207767_209032__, c_000000000005_113485_114633__, c_000000000014_412412_413236__, c_000000000045_237974_238906__, c_000000000045_250680_251768__, c_000000000255_135897_136847__, c_000000000255_198954_200423__, c_000000000008_378656_381865__, c_000000000255_60221_61462__, c_000000000005_596460_597338__

Subsystem: Arginine and proline metabolism